AGORA2 Staphylococcus epidermidis VCU118: Pyrimidine catabolism
Organism: Staphylococcus epidermidis VCU118
13 reactions and 13 genes.

1. ATP:2-deoxy-5-hydroxymethylcytidine-5-diphosphate phosphotransferase
   2-Deoxy-5-hydroxymethylcytidine-5-diphosphate + ATP <-> 2-Deoxy-5-hydroxymethylcytidine-5-triphosphate + ADP  (cytosol)
   Genes: ndk [WP_001831235.1]

2. dCTP aminohydrolase (dUMP-forming)
   dCTP + 2 H2O -> dUMP + Ammonium + Diphosphate  (cytosol)
   Genes: WP_002486971.1 or SEVCU118_RS05545

3. Deoxycytidine Deaminase, EC 3.5.4.5
   Deoxycytidine + H2O + H+ -> Deoxyuridine + Ammonium  (cytosol)
   Genes: (WP_002486971.1 or SEVCU118_RS05545) or SEVCU118_RS09715

4. Dihydropyrimidinase (5, 6-Dihydrouracil), EC 3.5.2.2
   5,6-dihydrouracil + H2O -> N-carbamoyl-beta-alaninate + H+  (cytosol)
   Genes: SEVCU118_RS07950

5. DUTP Diphosphatase, EC 3.6.1.-, 3.6.1.23, 3.6.1.9
   dUTP + H2O -> dUMP + H+ + Diphosphate  (cytosol)
   Genes: SEVCU118_RS00415 or WP_002445869.1

6. 5, 6-Dihydrouracil:NAD+ Oxidoreductase, EC 1.3.1.1
   5,6-dihydrouracil + NAD+ -> H+ + NADH + uracil  (cytosol)
   Genes: SEVCU118_RS03525 or WP_002487209.1

7. Pyrimidine-Nucleoside Phosphorylase (Uracil), EC 2.4.2.2, 2.4.2.3
   phosphate + Uridine <-> alpha-D-Ribose 1-phosphate + uracil  (cytosol)
   Genes: WP_002487067.1 or SEVCU118_RS05015

8. pyrimidine nucleoside phosphorylase cytosine, EC 2.4.2.2
   cytosine + alpha-D-Ribose 1-phosphate <-> Cytidine + phosphate  (cytosol)
   Genes: WP_002487067.1 or SEVCU118_RS05015

9. Cytidine Deaminase, EC 3.5.4.5
   Cytidine + H2O + H+ -> Ammonium + Uridine  (cytosol)
   Genes: (WP_002486971.1 or SEVCU118_RS05545) or SEVCU118_RS09715

10. 5, 6-Dihydrothymine:NAD+ Oxidoreductase, EC 1.3.1.1
   H+ + NADH + Thymine -> 5,6-dihydrothymine + NAD+  (cytosol)
   Genes: WP_002487209.1 or SEVCU118_RS03525

11. Dihydropyrimidinase (Dihydrothymine), EC 3.5.2.2
   5,6-dihydrothymine + H2O -> 3-Ureidoisobutyrate + H+  (cytosol)
   Genes: SEVCU118_RS07950

12. ATP:Deoxycitidine 5-Phosphotransferase, EC 2.7.1.74
   ATP + Deoxycytidine -> ADP + dCMP + H+  (cytosol)
   Genes: WP_002458630.1

13. dCMP deaminase irreversible
   dCMP + H2O + H+ -> dUMP + Ammonium  (cytosol)
   Genes: SEVCU118_RS01795